One subsystem of SRR9206504.asm1 (Gibbons-Lab/2021_microbiome_course_data), a genome-scale metabolic model of an organism or community that the file does not name: 8 reactions and 2 genes.
The model file names no subsystems; reactions are grouped by the subsystem or pathway that their identifiers have in BiGG, VMH, KEGG or MetaCyc, so a group may be only a fragment of its pathway.

reaction | equation | compartment | EC | gene rule | PMID
NADH hydratase | H2O + NADH -> (R)-NADHX | cytosol | - | k141_21_28 (can also be spontaneous) | -
NADHX epimerase | Adenosine 5'-(3-{5-[(2S)-5-carbamoyl-2-hydroxy-3,4-dihydropyridin-1-yl]-5-deoxy-?-D-ribofuranosyl} dihydrogen diphosphate) <-> (R)-NADHX | cytosol | - | k141_67_62 | -
NADH hydratase | H2O + NADH -> Adenosine 5'-(3-{5-[(2S)-5-carbamoyl-2-hydroxy-3,4-dihydropyridin-1-yl]-5-deoxy-?-D-ribofuranosyl} dihydrogen diphosphate) | cytosol | - | k141_21_28 (can also be spontaneous) | -
NADHX dehydratase | ADP + Adenosine 5'-(3-{5-[(2S)-5-carbamoyl-2-hydroxy-3,4-dihydropyridin-1-yl]-5-deoxy-?-D-ribofuranosyl} dihydrogen diphosphate) -> AMP + H+ + NADH + Phosphate | cytosol | - | k141_67_62 | -
NADPH hydratase | H2O + NADPH -> (R)-NADPHX | cytosol | - | k141_21_28 (can also be spontaneous) | -
NADPHX epimerase | (R)-NADPHX <-> (S)-NADPHX | cytosol | - | k141_67_62 | -
NADPHX dehydratase | ADP + (S)-NADPHX -> AMP + H+ + NADPH + Phosphate | cytosol | - | k141_67_62 | -
NADPH hydratase | H2O + NADPH -> (S)-NADPHX | cytosol | - | k141_21_28 (can also be spontaneous) | -

Genes: k141_21_28, k141_67_62

Subsystem: Metabolite Repair